# Cardiolipin Biosynthesis CL(i-12:0/a-13:0/a-25:0/i-16:0) (SMP0049546, PW050454)

Organism: Homo sapiens
Category: Metabolite Pathway / Disease

## Description
Cardiolipin (CL) is an important component of the inner mitochondrial membrane where it constitutes about 20% of the total lipid composition. It is essential for the optimal function of numerous enzymes that are involved in mitochondrial energy metabolism. (Wikipedia) Cardiolipin biosynthesis occurs mainly in the mitochondria, but there also exists an alternative synthesis route for CDP-diacylglycerol that takes place in the endoplasmic reticulum. This second route may supplement this pathway. All membrane-localized enzymes are coloured dark green in the image. First, dihydroxyacetone phosphate (or glycerone phosphate) from glycolysis is used by the cytosolic enzyme glycerol-3-phosphate dehydrogenase [NAD(+)] to synthesize sn-glycerol 3-phosphate. Second, the mitochondrial outer membrane enzyme glycerol-3-phosphate acyltransferase esterifies an acyl-group to the sn-1 position of sn-glycerol 3-phosphate to form 1-acyl-sn-glycerol 3-phosphate (lysophosphatidic acid or LPA). Third, the enzyme 1-acyl-sn-glycerol-3-phosphate acyltransferase converts LPA into phosphatidic acid (PA or 1,2-diacyl-sn-glycerol 3-phosphate) by esterifying an acyl-group to the sn-2 position of the glycerol backbone. PA is then transferred to the inner mitochondrial membrane to continue cardiolipin synthesis. Fourth, magnesium-dependent phosphatidate cytidylyltransferase catalyzes the conversion of PA into CDP-diacylglycerol. Fifth, CDP-diacylglycerol--glycerol-3-phosphate 3-phosphatidyltransferase synthesizes phosphatidylglycerophosphate (PGP). Sixth, phosphatidylglycerophosphatase and protein-tyrosine phosphatase dephosphorylates PGP to form phosphatidylglycerol (PG). Last, cardiolipin synthase catalyzes the synthesis of cardiolipin by transferring a phosphatidyl group from a second CDP-diacylglycerol to PG. It requires a divalent metal cation cofactor. Newly synthesized cardiolipins undergo remodeling, a process carried out by the enzyme tafazzin. A mutated tafazzin gene disrupts this post-synthetic remodeling and causes Barth syndrome (BTHS), an X-linked human disease (PMID: 16973164). BTHS patients seem to lack acyl specificity and consequently, many potential cardiolipin species can exist (PMID: 16226238).

## Reactions and transport
1. NADH + Dihydroxyacetone phosphate + Hydrogen Ion => NAD + Glycerol 3-phosphate; catalyst: Glycerol-3-phosphate dehydrogenase [NAD(+)], cytoplasmic (GPD1)
2. Isododecanoyl-CoA + Glycerol 3-phosphate => Coenzyme A + LPA(i-12:0/0:0); catalyst: Glycerol-3-phosphate acyltransferase 1, mitochondrial (GPAM)
3. LPA(i-12:0/0:0) + Anteisotridecanoyl-CoA => Coenzyme A + PA(i-12:0/a-13:0); catalyst: 1-acyl-sn-glycerol-3-phosphate acyltransferase epsilon (AGPAT5)
4. Cytidine triphosphate + PA(i-12:0/a-13:0) => CDP-DG(i-12:0/a-13:0) + Pyrophosphate; catalyst: Phosphatidate cytidylyltransferase 2 (CDS2); EC 2.7.7.41
5. CDP-DG(i-12:0/a-13:0) + Glycerol 3-phosphate => Cytidine monophosphate + PGP(i-12:0/a-13:0); catalyst: CDP-diacylglycerol--glycerol-3-phosphate 3-phosphatidyltransferase, mitochondrial (PGS1); EC 2.7.8.5
6. Water + PGP(i-12:0/a-13:0) => PG(i-12:0/a-13:0) + Phosphate; catalyst: Phosphatidylglycerophosphatase and protein-tyrosine phosphatase 1 (PTPMT1)
7. CDP-DG(a-25:0/i-16:0) + PG(i-12:0/a-13:0) => Cytidine monophosphate + CL(i-12:0/a-13:0/a-25:0/i-16:0); catalyst: Cardiolipin synthase (CRLS1)

## Linked pathways
Glycolysis via Dihydroxyacetone phosphate

## Proteins
Phosphatidate cytidylyltransferase 2 (CDS2, O95674); Cardiolipin synthase (CRLS1, Q9UJA2); CDP-diacylglycerol--glycerol-3-phosphate 3-phosphatidyltransferase, mitochondrial (PGS1, Q32NB8); Glycerol-3-phosphate acyltransferase 1, mitochondrial (GPAM, Q9HCL2); Glycerol-3-phosphate dehydrogenase [NAD(+)], cytoplasmic (GPD1, P21695); Phosphatidylglycerophosphatase and protein-tyrosine phosphatase 1 (PTPMT1, Q8WUK0); 1-acyl-sn-glycerol-3-phosphate acyltransferase epsilon (AGPAT5, Q9NUQ2)

## Metabolites
Anteisotridecanoyl-CoA; CDP-DG(a-25:0/i-16:0); CDP-DG(i-12:0/a-13:0); CL(i-12:0/a-13:0/a-25:0/i-16:0); Coenzyme A; Cytidine monophosphate; Cytidine triphosphate; Dihydroxyacetone phosphate; Glycerol 3-phosphate; Hydrogen Ion; Isododecanoyl-CoA; LPA(i-12:0/0:0); NAD; NADH; PA(i-12:0/a-13:0); PG(i-12:0/a-13:0); PGP(i-12:0/a-13:0); Phosphate; Pyrophosphate; Water

## References
PMID 16678169, PMID 21173190, PMID 22409430, PMID 18238778, PMID 16460752, PMID 24549054, PMID 7772607, PMID 14702039, PMID 17974005